Pyrimidine catabolism in Enterococcus faecalis B3286
Subsystem of AGORA2 Enterococcus faecalis B3286, a genome-scale metabolic model of Enterococcus faecalis B3286, version 2.01. It holds 16 reactions and 12 genes.

- cytosine + Water + proton → Ammonium + uracil in the cytosol. Cytosine Deaminase (EC 3.5.4.1), encoded by SQ1_RS06000 or SQ1_RS06055 or SQ1_RS09425 or SQ1_RS09420.
- hydrogenphosphate + Uridine ⇌ alpha-D-Ribose 1-phosphate + uracil in the cytosol. Pyrimidine-Nucleoside Phosphorylase (Uracil) (EC 2.4.2.2, 2.4.2.3), encoded by SQ1_RS04860.
- cytosine + alpha-D-Ribose 1-phosphate ⇌ Cytidine + hydrogenphosphate in the cytosol. pyrimidine nucleoside phosphorylase cytosine (EC 2.4.2.2), encoded by SQ1_RS04860.
- Cytidine + Water + proton → Ammonium + Uridine in the cytosol. Cytidine Deaminase (EC 3.5.4.5), encoded by SQ1_RS04870.
- dCMP + Water + proton ⇌ dUMP + Ammonium in the cytosol. DCMP Deaminase (EC 3.5.4.12), encoded by SQ1_RS15815.
- dUMP + Water → Deoxyuridine + hydrogenphosphate in the cytosol. 5-Nucleotidase (dUMP) (EC 3.1.3.5, 3.1.3.89), encoded by SQ1_RS04525.
- (S)-dihydroorotate + Nicotinamide adenine dinucleotide → proton + Nicotinamide adenine dinucleotide - reduced + Orotate in the cytosol. NAD dependent dihydoorotic acid dehydrogenase, encoded by 1157397.3.1704_11.peg or 1157397.3.1705_10.peg.
- 5,6-dihydrouracil + Water → N-carbamoyl-beta-alaninate + proton in the cytosol. Dihydropyrimidinase (5, 6-Dihydrouracil) (EC 3.5.2.2), encoded by SQ1_RS16270.
- 5,6-dihydrothymine + Water → 3-Ureidoisobutyrate + proton in the cytosol. Dihydropyrimidinase (Dihydrothymine) (EC 3.5.2.2), encoded by SQ1_RS16270.
- dUTP + Water → dUMP + proton + Diphosphate in the cytosol. DUTP Diphosphatase (EC 3.6.1.-, 3.6.1.23, 3.6.1.9), encoded by SQ1_RS04420.
- 5-Methylcytosine + Water + proton → Ammonium + Thymine in the cytosol. 5-Methylcytosine aminohydrolase (EC 3.5.4.1), encoded by SQ1_RS06055 or SQ1_RS09425 or SQ1_RS09420 or SQ1_RS06000.
- Water + UMP → hydrogenphosphate + Uridine in the cytosol. 5-Nucleotidase (UMP) (EC 3.1.3.5), encoded by SQ1_RS04525.
- dCMP + Water → Deoxycytidine + hydrogenphosphate in the cytosol. 5-Nucleotidase (dCMP) (EC 3.1.3.5, 3.1.3.89), encoded by SQ1_RS04525.
- Deoxycytidine + Water + proton → Deoxyuridine + Ammonium in the cytosol. Deoxycytidine Deaminase (EC 3.5.4.5), encoded by SQ1_RS04870.
- CMP + Water → Cytidine + hydrogenphosphate in the cytosol. 5-Nucleotidase (CMP) (EC 3.1.3.5, 3.1.3.91), encoded by SQ1_RS04525.
- dTMP + Water → hydrogenphosphate + Thymidine in the cytosol. 5-Nucleotidase (dTMP) (EC 3.1.3.35, 3.1.3.5, 3.1.3.89), encoded by SQ1_RS04525.

Genes: SQ1_RS06000, SQ1_RS06055, SQ1_RS09425, SQ1_RS09420, SQ1_RS04870, SQ1_RS15815, 1157397.3.1704_11.peg, 1157397.3.1705_10.peg, SQ1_RS16270, SQ1_RS04420, SQ1_RS04525, SQ1_RS04860